Oxford Tomato Core Model (taritkonuntakiet/dphil-fba-models): formaldehydeassimilationIII(dihydroxyacetonecycle)
Organism: an organism or community that the file does not name
16 reactions.

1. F16ALDOLASE-RXN:Fructose-bisphosphate aldolase, EC 4.1.2.13
   FRUCTOSE-16-DIPHOSPHATE <=> Glyceraldehyde3-phosphate + DIHYDROXY-ACETONE-PHOSPHATE  (plastid)

2. TRIOSEPISOMERIZATION-RXN:Triosephosphate isomerase, EC 5.3.1.1
   Glyceraldehyde3-phosphate <=> DIHYDROXY-ACETONE-PHOSPHATE  (plastid)

3. 1TRANSKETO-RXN:Transketolase, EC 2.2.1.1
   Glyceraldehyde3-phosphate + D-SEDOHEPTULOSE-7-P <=> XYLULOSE-5-PHOSPHATE + RIBOSE_5P  (plastid)

4. RIB5PISOM-RXN:Ribose 5-phosphate epimerase, EC 5.3.1.6
   RIBOSE_5P <=> RIBULOSE-5P  (plastid)

5. RIBULP3EPIM-RXN:ribulose phosphate 3-epimerase, EC 5.1.3.1
   RIBULOSE-5P <=> XYLULOSE-5-PHOSPHATE  (plastid)

6. 2TRANSKETO-RXN:Transketolase, EC 2.2.1.1
   XYLULOSE-5-PHOSPHATE + ERYTHROSE-4P <=> Glyceraldehyde3-phosphate + FRUCTOSE-6P  (plastid)

7. TRANSALDOL-RXN:Transaldolase, EC 2.2.1.2
   Glyceraldehyde3-phosphate + D-SEDOHEPTULOSE-7-P <=> ERYTHROSE-4P + FRUCTOSE-6P  (plastid)

8. GAPOXNPHOSPHN-RXN:Glyceraldehyde 3-phosphate dehydrogenase (phosphorylating), EC 1.2.1.12
   NAD + Pi + Glyceraldehyde3-phosphate <=> 1,3-Bisphospho-D-glycerate + H+ + NADH  (plastid)

9. PHOSGLYPHOS-RXN:Phosphoglycerate kinase, EC 2.7.2.3
   0.9 ATP + 0.1 aATP + 3-Phosphoglycerate + 0.1 H+ <=> 0.8 ADP + 0.2 aADP + 1,3-Bisphospho-D-glycerate  (plastid)

10. F16ALDOLASE-RXN:Fructose-bisphosphate aldolase, EC 4.1.2.13
   FRUCTOSE-16-DIPHOSPHATE <=> Glyceraldehyde3-phosphate + DIHYDROXY-ACETONE-PHOSPHATE  (cytoplasm)

11. TRIOSEPISOMERIZATION-RXN:Triosephosphate isomerase, EC 5.3.1.1
   Glyceraldehyde3-phosphate <=> DIHYDROXY-ACETONE-PHOSPHATE  (cytoplasm)

12. GAPOXNPHOSPHN-RXN:Glyceraldehyde 3-phosphate dehydrogenase (phosphorylating), EC 1.2.1.12
   Glyceraldehyde3-phosphate + 0.3 aPi + 0.7 Pi + NAD <=> 1.3 H+ + NADH + 1,3-Bisphospho-D-glycerate  (cytoplasm)

13. PHOSGLYPHOS-RXN:Phosphoglycerate kinase, EC 2.7.2.3
   0.35 aATP + 0.15 H+ + 3-Phosphoglycerate + 0.65 ATP <=> 0.5 ADP + 0.5 aADP + 1,3-Bisphospho-D-glycerate  (cytoplasm)

14. RIBULP3EPIM-RXN:ribulose phosphate 3-epimerase, EC 5.1.3.1
   RIBULOSE-5P <=> XYLULOSE-5-PHOSPHATE  (cytoplasm)

15. F16BDEPHOS-RXN:Fructose-bisphosphatase, EC 3.1.3.11
   0.3 H+ + H2O + FRUCTOSE-16-DIPHOSPHATE => FRUCTOSE-6P + 0.7 Pi + 0.3 aPi  (cytoplasm)

16. F16BDEPHOS-RXN:Fructose-bisphosphatase, EC 3.1.3.11
   H2O + FRUCTOSE-16-DIPHOSPHATE => Pi + FRUCTOSE-6P  (plastid)